EMBL GEMs Emergencia timonensis SN18: Lysine biosynthesis
Organism: Emergencia timonensis SN18
3 reactions and 2 genes.
The model file names no subsystems; reactions are grouped by the subsystem or pathway that their identifiers have in BiGG, VMH, KEGG or MetaCyc, so a group may be only a fragment of its pathway.

- Acetyl-CoA + H2O + 2,3,4,5-Tetrahydrodipicolinate → Coenzyme A + N-Acetyl-L-2-amino-6-oxopimelate in the cytosol. L-2,3,4,5-tetrahydrodipicolinate N2-acetyltransferase (EC 2.3.1.89), encoded by dapD.
- L-Glutamate + N-Acetyl-L-2-amino-6-oxopimelate ⇌ 2-Oxoglutarate + N6-Acetyl-LL-2,6-diaminoheptanedioate in the cytosol. E N-acetyl-L,L-diaminopimelate aminotransferase (EC 2.6.1.-), no gene assigned.
- H2O + N6-Acetyl-LL-2,6-diaminoheptanedioate ⇌ LL-2,6-Diaminoheptanedioate + Acetate in the cytosol. N-acetyl-L,L-diaminopimelate deacetylase (EC 3.5.1.47), encoded by BN6539_RS08040.

Genes: BN6539_RS08040, dapD